Pantothenate and CoA biosynthesis - Campylobacter coli RM5611
KEGG pathway ccoi00770
Organism: Campylobacter coli RM5611 (Prokaryotes > Bacteria > Campylobacterota > Campylobacter)
The steps and any description are KEGG's general ones. This genome's genes are matched to them by orthology.
Class: Metabolism > Metabolism of cofactors and vitamins

Coenzyme A biosynthesis, pantothenate => CoA (module M00120, complete in this genome)
1. Pantothenate => D-4'-Phosphopantothenate. ATP + Pantothenate <=> ADP + D-4'-Phosphopantothenate (R03018, EC 2.7.1.33). Catalysed by type III pantothenate kinase: YSU_06915.
2. D-4'-Phosphopantothenate => (R)-4'-Phosphopantothenoyl-L-cysteine. CTP + D-4'-Phosphopantothenate + L-Cysteine <=> CMP + Diphosphate + (R)-4'-Phosphopantothenoyl-L-cysteine (R04231, EC 6.3.2.5). Catalysed by phosphopantothenoylcysteine decarboxylase / phosphopantothenate---cysteine ligase: YSU_04935.
3. (R)-4'-Phosphopantothenoyl-L-cysteine => Pantetheine 4'-phosphate. (R)-4'-Phosphopantothenoyl-L-cysteine <=> Pantetheine 4'-phosphate + CO2 (R03269, EC 4.1.1.36). Catalysed by phosphopantothenoylcysteine decarboxylase / phosphopantothenate---cysteine ligase: YSU_04935.
4. Pantetheine 4'-phosphate <=> Dephospho-CoA. ATP + Pantetheine 4'-phosphate <=> Diphosphate + Dephospho-CoA (R03035, EC 2.7.7.3). Catalysed by pantetheine-phosphate adenylyltransferase: YSU_05225.
5. Dephospho-CoA => CoA. ATP + Dephospho-CoA <=> ADP + CoA (R00130, EC 2.7.1.24). Catalysed by dephospho-CoA kinase: YSU_01280.

Pantothenate biosynthesis, valine/L-aspartate => pantothenate (module M00119, partly present)
1. L-Valine <=> 3-Methyl-2-oxobutanoic acid. L-Valine + 2-Oxoglutarate <=> 3-Methyl-2-oxobutanoic acid + L-Glutamate (R01214, EC 2.6.1.42). Catalysed by branched-chain amino acid aminotransferase: YSU_07605.
2. 3-Methyl-2-oxobutanoic acid => 2-Dehydropantoate. 5,10-Methylenetetrahydrofolate + 3-Methyl-2-oxobutanoic acid + H2O <=> Tetrahydrofolate + 2-Dehydropantoate (R01226, EC 2.1.2.11). Catalysed by 3-methyl-2-oxobutanoate hydroxymethyltransferase: YSU_07400.
3. 2-Dehydropantoate <=> (R)-Pantoate. Reaction R02472. No gene is listed for this step.
4. New starting compound: L-Aspartate => beta-Alanine. L-Aspartate <=> beta-Alanine + CO2 (R00489, EC 4.1.1.11). Catalysed by aspartate 1-decarboxylase: YSU_07410.
5. (R)-Pantoate + beta-Alanine => Pantothenate. ATP + (R)-Pantoate + beta-Alanine <=> AMP + Diphosphate + Pantothenate (R02473, EC 6.3.2.1). Catalysed by pantoate--beta-alanine ligase: YSU_07405.

Further reactions
* CoA + Apo-[acyl-carrier protein] => Acyl-carrier protein + Adenosine 3',5'-bisphosphate. CoA + Apo-[acyl-carrier protein] <=> Adenosine 3',5'-bisphosphate + Acyl-carrier protein (R01625, EC 2.7.8.7). Catalysed by holo-[acyl-carrier protein] synthase: YSU_01855.
* Pyruvate => (S)-2-Acetolactate. (S)-2-Acetolactate + CO2 <=> 2 Pyruvate (R00226, EC 2.2.1.6). Catalysed by acetolactate synthase I/II/III large subunit: YSU_02500; acetolactate synthase I/III small subunit: YSU_02505.
* (S)-2-Acetolactate => (R)-2,3-Dihydroxy-3-methylbutanoate. (R)-2,3-Dihydroxy-3-methylbutanoate + NADP+ <=> (S)-2-Acetolactate + NADPH + H+ (R04439, EC 1.1.1.86). Catalysed by ketol-acid reductoisomerase: YSU_05795.
* (R)-2,3-Dihydroxy-3-methylbutanoate => 3-Methyl-2-oxobutanoic acid. (R)-2,3-Dihydroxy-3-methylbutanoate <=> 3-Methyl-2-oxobutanoic acid + H2O (R04441, EC 4.2.1.9). Catalysed by dihydroxy-acid dehydratase: YSU_00090.
* Pantetheine => Pantetheine 4'-phosphate. ATP + Pantetheine <=> ADP + Pantetheine 4'-phosphate (R02971, EC 2.7.1.33). Catalysed by type III pantothenate kinase: YSU_06915.
* N-((R)-Pantothenoyl)-L-cysteine => (R)-4'-Phosphopantothenoyl-L-cysteine. ATP + N-((R)-Pantothenoyl)-L-cysteine <=> ADP + (R)-4'-Phosphopantothenoyl-L-cysteine (R04391, EC 2.7.1.33). Catalysed by type III pantothenate kinase: YSU_06915.

Modules complete in this genome
* Valine/isoleucine biosynthesis, pyruvate => valine / 2-oxobutanoate => isoleucine (M00019)
* Coenzyme A biosynthesis, pantothenate => CoA (M00120)
